filtered-Reactions.tbl (DriesClose/Validation-PaRMMoSaHN): L-asparagine biosynthesis III (tRNA-dependent)
Organism: an organism or community that the file does not name
5 reactions and 6 genes.

1. L-Glutamine amidohydrolase, EC 3.5.1.38, 3.5.1.2
   H2O + L-Glutamine → NH3 + L-Glutamate  (cytosol)
   Genes: NOEMGP_08795 or NOEMGP_22515

2. D-Glutamine amidohydrolase, EC 3.5.1.38, 3.5.1.2
   H2O + D-Glutamine → NH3 + D-Glutamate  (cytosol)
   Genes: NOEMGP_08795 or NOEMGP_22515

3. L-Aspartate:tRNA(Asp) ligase (AMP-forming), EC 6.1.1.23
   ATP + L-Aspartate + tRNA(Asp) ⇌ H+ + AMP + PPi + L-Aspartyl-tRNA(Asp)  (cytosol)
   Genes: NOEMGP_02940 or NOEMGP_18030

4. L-Aspartate:tRNAAsn ligase (AMP-forming), EC 6.1.1.23
   ATP + L-Aspartate + tRNA(Asn) → H+ + AMP + PPi + Asp-tRNA(Asn)  (cytosol)
   Genes: NOEMGP_02940 or NOEMGP_18030

5. asparaginyl-tRNA synthase (glutamine-hydrolysing), EC 6.3.5.6
   2 H2O + ATP + L-Glutamine + Asp-tRNA(Asn) → 2 H+ + ADP + Phosphate + L-Glutamate + L-Asparagine + tRNA(Asn)  (cytosol)
   Genes: NOEMGP_02925 and NOEMGP_02930